Model Exported from COBRA Toolbox (segrelab/Prochlorococcus_Model): Pentose phosphate pathway
Organism: Prochlorococcus marinus subsp. pastoris str. CCMP1986
11 reactions and 10 genes.

- 2-Dehydro-3-deoxy-6-phospho-D-gluconate ⇌ Pyruvate + D-Glyceraldehyde 3-phosphate in the cytoplasm. KDPG aldolase, encoded by COBRAProtein90 [PMM0225].
- Acetaldehyde + D-Glyceraldehyde 3-phosphate → 2-Deoxy-D-ribose 5-phosphate in the cytoplasm. 2-deoxy-D-ribose-5-phosphate acetaldehyde-lyase, encoded by COBRAProtein155 [PMM0399].
- ADP + 2-Deoxy-D-ribose 5-phosphate → ATP + Deoxyribose in the cytoplasm. ribokinase, encoded by COBRAProtein366 [PMM1044].
- D-Glyceraldehyde 3-phosphate + Sedoheptulose 7-phosphate ⇌ D-Fructose 6-phosphate + D-Erythrose 4-phosphate in the cytoplasm. sedoheptulose-7-phosphate:D-glyceraldehyde-3-phosphate glyceronetransferase, encoded by COBRAProtein198 [PMM0519].
- ATP + D-Ribose ⇌ ADP + D-Ribose 5-phosphate in the cytoplasm. ATP:D-ribose 5-phosphotransferase, encoded by COBRAProtein366 [PMM1044].
- ATP + D-Ribose 5-phosphate ⇌ AMP + 5-Phospho-alpha-D-ribose 1-diphosphate in the cytoplasm. ATP:D-ribose-5-phosphate diphosphotransferase, encoded by COBRAProtein378 [PMM1080].
- alpha-D-Ribose 1-phosphate ⇌ D-Ribose 5-phosphate in the cytoplasm. D-Ribose 1,5-phosphomutase, encoded by COBRAProtein22 [PMM0076] and COBRAProtein112 [PMM0278].
- NADP+ + D-Glucose 6-phosphate ⇌ NADPH + H+ + D-Glucono-1_5-lactone 6-phosphate in the cytoplasm. beta-D-Glucose-6-phosphate:NADP+ 1-oxoreductase, encoded by COBRAProtein376 [PMM1074] and COBRAProtein285 [PMM0771].
- H2O + D-Glucono-1_5-lactone 6-phosphate → 6-Phospho-D-gluconate in the cytoplasm. 6-Phospho-D-glucono-1,5-lactone lactonohydrolase, encoded by COBRAProtein285 [PMM0771].
- NADP+ + 6-Phospho-D-gluconate → NADPH + CO2 + H+ + D-Ribulose 5-phosphate in the cytoplasm. 6-phospho-D-gluconate:NADP+ 2-oxidoreductase, encoded by COBRAProtein284 [PMM0770].
- Orthophosphate + alpha-D-Ribose 1-phosphate ⇌ H2O + D-Ribose 1,5-bisphosphate in the cytoplasm. Ribose 1-phosphokinase, no gene assigned.

Genes: COBRAProtein90, COBRAProtein378, COBRAProtein366, COBRAProtein22, COBRAProtein112, COBRAProtein155, COBRAProtein284, COBRAProtein198, COBRAProtein285, COBRAProtein376